Inositol phosphate metabolism in Acinetobacter baumannii AB 909 01 7
Subsystem of AGORA2 Acinetobacter baumannii AB 909 01 7, a genome-scale metabolic model of Acinetobacter baumannii AB 909 01 7, version 2.01. It holds 3 reactions and 1 gene.

1. Myo-Inositol 1-Phosphatase, EC 3.1.3.25
   H2O + 1D-myo-inositol 1-phosphate(2-) => myo-inositol + phosphate  (cytosol)
   Genes: B765_RS0114530
   Rhea 27673; KEGG R01185; MetaNetX MNXR101570

2. Myo-Inositol 3-Phosphatase, EC 3.1.3.25
   H2O + 1D-myo-inositol 3-phosphate(2-) => myo-inositol + phosphate  (cytosol)
   Genes: B765_RS0114530
   Rhea 30742; KEGG R01187; MetaNetX MNXR101574

3. Myo-Inositol 4-Phosphatase, EC 3.1.3.25
   H2O + 1D-myo-inositol 4-phosphate(2-) => myo-inositol + phosphate  (cytosol)
   Genes: B765_RS0114530
   Rhea 30738; KEGG R01186; MetaNetX MNXR101579